Lysine biosynthesis in Pyrococcus horikoshii (strain ATCC 700860 / DSM 12428 / JCM 9974 / NBRC 100139 / OT-3)
Subsystem of Path2Models BMID000000141033, a genome-scale metabolic model of Pyrococcus horikoshii (strain ATCC 700860 / DSM 12428 / JCM 9974 / NBRC 100139 / OT-3). It holds 15 reactions and 20 genes.
The model assigns no subsystems; reactions are grouped by the KEGG pathway of their KEGG reaction, so a group may be only a fragment of its pathway. Arrows are two-way because the pipeline did not curate directions.

reaction | equation | compartment | EC | gene rule | PMID
MNXR861_i: ATP:L-aspartate 4-phosphotransferase | ATP + L-aspartate(1-) <=> 4-phosphonato-L-aspartic acid(2-) + ADP | intracellular | 2.7.2.4 | PH_RS04035 [PH0858] or PH_RS05090 [PH1086] or MetaCyc_GJWR_853_MONOMER or MetaCyc_GJWR_1078_MONOMER | -
MNXR832_i: L-Aspartate-4-semialdehyde:NADP+ oxidoreductase (phosphorylating) | H(+) + 4-phosphonato-L-aspartic acid(2-) + NADPH <=> L-aspartate 4-semialdehyde + NADP(+) + phosphate | intracellular | 1.2.1.11 | asd [PH1088] or MetaCyc_GJWR_1080_MONOMER | -
MNXR3044_i: L-Homoserine:NAD+ oxidoreductase | H(+) + NADH(2-) + L-aspartate 4-semialdehyde <=> L-homoserine zwitterion + NAD(+) | intracellular | 1.1.1.3 | PH_RS05045 [PH1075] | -
MNXR3045_i: L-homoserine:NADP+ oxidoreductase | H(+) + L-aspartate 4-semialdehyde + NADPH <=> L-homoserine zwitterion + NADP(+) | intracellular | 1.1.1.3 | PH_RS05045 [PH1075] or MetaCyc_GJWR_1067_MONOMER | -
MNXR19007_i: LysW-gamma-L-alpha-aminoadipate 6-semialdehyde:NADP+ 6-oxidoreductase (phosphorylating) | H(+) + LysW-gamma-L-alpha-aminoadipyl 6-phosphate + NADPH <=> 2 H(+) + LysW-gamma-L-alpha-aminoadipate 6-semialdehyde + NADP(+) + phosphate | intracellular | 1.2.1.- | argC [PH1720] | -
MNXR36672_i: LysW-gamma-L-lysine:2-oxoglutarate 6-aminotransferase | H(+) + LysW-gamma-L-lysine + 2-oxoglutarate <=> LysW-gamma-L-alpha-aminoadipate 6-semialdehyde + L-glutamate | intracellular | 2.6.1.- | PH_RS08095 [PH1716] | -
MNXR30562_i: L-2-aminoadipate:2-oxoglutarate aminotransferase | 2-oxoglutarate + L-2-aminoadipate <=> 2-oxoadipate(2-) + L-glutamate | intracellular | 2.6.1.39 | PH_RS00935 [PH0207] | -
MNXR8389_i: (1R,2S)-1-hydroxybutane-1,2,4-tricarboxylate:NAD+ oxidoreductase (decarboxylating) | NAD(+) + (1R,2S)-homoisocitrate <=> NADH(2-) + CO(2) + 2-oxoadipate(2-) | intracellular | 1.1.1.286, 1.1.1.87 | PH_RS08120 [PH1722] | -
MNXR61396_i: L-aspartate-4-semialdehyde hydro-lyase [adding pyruvate and cyclizing; (2S,4S)-4-hydroxy-2,3,4,5-tetrahydrodipicolinate-forming] | pyruvate + L-aspartate 4-semialdehyde <=> H(+) + H2O + (4S)-4-hydroxy-2,3,4,5-tetrahydro-(2S)-dipicolinate | intracellular | 4.3.3.-, 4.3.3.7 | PH_RS03985 [PH0847] | -
MNXR19009_i: LysW-gamma-L-lysine carboxypeptidase | H(+) + LysW-gamma-L-lysine + H2O <=> alpha-Aminoadipate carrier protein LysW + L-lysinium(1+) | intracellular | - | PH_RS08090 [PH1715] | -
MNXR19005_i: LysW:L-2-aminoadipate ligase (ADP-forming) | alpha-Aminoadipate carrier protein LysW + L-2-aminoadipate + ATP <=> LysW-gamma-L-alpha-aminoadipate + ADP + phosphate | intracellular | 6.3.2.- | lysX [PH1721] | -
MNXR19006_i: ATP:LysW-gamma-L-alpha-aminoadipate 6-phosphotransferase | H(+) + LysW-gamma-L-alpha-aminoadipate + ATP <=> LysW-gamma-L-alpha-aminoadipyl 6-phosphate + ADP | intracellular | 2.7.2.- | PH_RS08100 [PH1718] | -
MNXR4792_i: N-Succinyl-LL-2,6-diaminoheptanedioate amidohydrolase | succinate(2-) + (2S,6S)-2,6-diaminopimelic acid dizwitterion <=> N-(3-carboxylatopropionyl)-LL-2,6-diaminopimelate(2-) + H2O | intracellular | 3.5.1.18 | PH_RS01190 [PH0265] or PH_RS06050 [PH1288] | -
MNXR2911_i: Homoisocitrate hydro-lyase | H2O + but-1-ene-1,2,4-tricarboxylate <=> (1R,2S)-homoisocitrate | intracellular | 4.2.1.114, 4.2.1.36 | PH_RS08125 [PH1724] or PH_RS08130 [PH1726] | -
MNXR3441_i: 2-Hydroxybutane-1,2,4-tricarboxylate hydro-lyase | H2O + but-1-ene-1,2,4-tricarboxylate <=> (2R)-homocitrate | intracellular | 4.2.1.114, 4.2.1.36, 4.2.1.79 | PH_RS08125 [PH1724] or PH_RS08130 [PH1726] | -